Terpenoid backbone biosynthesis in Verminephrobacter eiseniae (strain EF01-2)
Subsystem of Path2Models BMID000000141883, a genome-scale metabolic model of Verminephrobacter eiseniae (strain EF01-2). It holds 18 reactions and 26 genes.
The model assigns no subsystems; reactions are grouped by the KEGG pathway of their KEGG reaction, so a group may be only a fragment of its pathway. Arrows are two-way because the pipeline did not curate directions.

- CoA + acetoacetyl-CoA(4-) <-> 2 acetyl-CoA(4-) in the intracellular. Acetyl-CoA:acetyl-CoA C-acetyltransferase (EC 2.3.1.16, 2.3.1.9), encoded by VEIS_RS06505 or VEIS_RS08745 or VEIS_RS18480 or VEIS_RS20305 or VEIS_RS21575 or VEIS_RS24065.
- H(+) + pyruvate + D-glyceraldehyde 3-phosphate <-> CO(2) + 1-deoxy-D-xylulose 5-phosphate(2-) in the intracellular. 1-Deoxy-D-xylulose-5-phosphate pyruvate-lyase (carboxylating) (EC 2.2.1.7), encoded by dxs or MetaCyc_GHY5_3323_MONOMER.
- H(+) + NADPH + 1-deoxy-D-xylulose 5-phosphate(2-) <-> 2-C-methyl-D-erythritol 4-phosphate(2-) + NADP(+) in the intracellular. 1-Deoxy-D-xylulose-5-phosphate isomeroreductase (EC 1.1.1.267), encoded by ispC or MetaCyc_GHY5_1456_MONOMER.
- H(+) + diphosphate(3-) + 4-CDP-2-C-methyl-D-erythritol(2-) <-> H(+) + 2-C-methyl-D-erythritol 4-phosphate(2-) + CTP(3-) in the intracellular. CTP: 2-C-Methyl-D-erythritol 4-phosphate cytidylyltransferase (EC 2.7.7.60), encoded by VEIS_RS21080 or MetaCyc_GHY5_4408_MONOMER.
- Dimethylallyl diphosphate + H2O + NADP(+) <-> H(+) + NADPH + 1-hydroxy-2-methyl-2-(E)-butenyl 4-diphosphate in the intracellular. dimethyallyl diphosphate:NADP+ oxidoreductase (EC 1.17.1.2), encoded by ispH or MetaCyc_GHY5_1665_MONOMER.
- H(+) + 2-C-methyl-D-erythritol 2,4-cyclic diphosphate(2-) + 2 reduced ferredoxin <-> 2 oxidized ferredoxin + H2O + 1-hydroxy-2-methyl-2-(E)-butenyl 4-diphosphate in the intracellular. (E)-4-hydroxy-3-methylbut-2-en-1-yl-diphosphate:oxidized ferredoxin oxidoreductase (hydrating) (EC 1.17.7.1), encoded by ispG or MetaCyc_GHY5_80_MONOMER.
- Dimethylallyl diphosphate + H2O + NAD(+) <-> H(+) + NADH(2-) + 1-hydroxy-2-methyl-2-(E)-butenyl 4-diphosphate in the intracellular. R08210 (EC 1.17.1.2), encoded by ispH.
- H2O + NADP(+) + Isopentenyl diphosphate <-> H(+) + NADPH + 1-hydroxy-2-methyl-2-(E)-butenyl 4-diphosphate in the intracellular. isopentenyl-diphosphate:NAD(P)+ oxidoreductase (EC 1.17.1.2), encoded by ispH or MetaCyc_GHY5_1665_MONOMER.
- H2O + NAD(+) + Isopentenyl diphosphate <-> H(+) + NADH(2-) + 1-hydroxy-2-methyl-2-(E)-butenyl 4-diphosphate in the intracellular. isopentenyl-diphosphate:NAD+ oxidoreductase (EC 1.17.1.2), encoded by ispH.
- H(+) + (2E,6E)-farnesal + NADPH <-> (2E,6E)-farnesol + NADP(+) in the intracellular. 2-trans,6-trans-farnesol:NADP+ 1-oxidoreductase (EC 1.1.1.216), no gene assigned.
- H(+) + 4-CDP-2-C-methyl-D-erythritol 2-phosphate + ADP <-> 4-CDP-2-C-methyl-D-erythritol(2-) + ATP in the intracellular. ATP:4-(Cytidine 5'-diphospho)-2-C-methyl-D-erythritol 2-phosphotransferase (EC 2.7.1.148), encoded by ispE or MetaCyc_GHY5_960_MONOMER.
- 4-CDP-2-C-methyl-D-erythritol 2-phosphate <-> 2-C-methyl-D-erythritol 2,4-cyclic diphosphate(2-) + CMP in the intracellular. 2-Phospho-4-(cytidine 5'-diphospho)-2-C-methyl-D-erythritol CMP-lyase (cyclizing) (EC 4.6.1.12), encoded by ispF or MetaCyc_GHY5_4409_MONOMER.
- H2O + S-Farnesyl protein <-> a peptide + Protein C-terminal S-farnesyl-L-cysteine in the intracellular. CAAX protease (EC 3.4.22.-, 3.4.24.84), encoded by VEIS_RS01610.
- Dimethylallyl diphosphate <-> Isopentenyl diphosphate in the intracellular. Isopentenyl-diphosphate delta3-delta2-isomerase (EC 5.3.3.2), no gene assigned.
- Dimethylallyl diphosphate + Isopentenyl diphosphate <-> Geranyl diphosphate + diphosphate(3-) in the intracellular. GPPSYN-RXN (EC 2.5.1.1, 2.5.1.10, 2.5.1.29), encoded by VEIS_RS15955 or MetaCyc_GHY5_3964_MONOMER.
- Geranyl diphosphate + Isopentenyl diphosphate <-> diphosphate(3-) + Farnesyl diphosphate in the intracellular. Geranyl-diphosphate:isopentenyl-diphosphate geranyltrans-transferase (EC 2.5.1.1, 2.5.1.10, 2.5.1.29), encoded by VEIS_RS15955.
- Farnesyl diphosphate + 8 Isopentenyl diphosphate <-> 8 diphosphate(3-) + Undecaprenyl diphosphate in the intracellular. (2E,6E)-farnesyl-diphosphate:isopentenyl-diphosphate cistransferase (adding 8 isopentenyl units) (EC 2.5.1.31), encoded by uppS or MetaCyc_GHY5_1454_MONOMER.
- Farnesyl diphosphate + 5 Isopentenyl diphosphate <-> 5 diphosphate(3-) + all-trans-Octaprenyl diphosphate in the intracellular. (2E,6E)-farnesyl-diphosphate:isopentenyl-diphosphate farnesyltranstransferase (adding 5 isopentenyl units) (EC 2.5.1.90), encoded by VEIS_RS18955.

Genes: VEIS_RS06505, VEIS_RS08745, VEIS_RS18480, VEIS_RS20305, VEIS_RS21575, VEIS_RS24065, dxs, MetaCyc_GHY5_3323_MONOMER, ispC, MetaCyc_GHY5_1456_MONOMER, VEIS_RS21080, MetaCyc_GHY5_4408_MONOMER, ispE, MetaCyc_GHY5_960_MONOMER, ispF, MetaCyc_GHY5_4409_MONOMER, ispG, MetaCyc_GHY5_80_MONOMER, ispH, MetaCyc_GHY5_1665_MONOMER, VEIS_RS15955, MetaCyc_GHY5_3964_MONOMER, uppS, MetaCyc_GHY5_1454_MONOMER, VEIS_RS18955, VEIS_RS01610